gondoate biosynthesis (anaerobic) in an organism or community that the file does not name
Subsystem of GCA_036503815.1 (dienerlab/2026_strain_course), a genome-scale metabolic model of an organism or community that the file does not name. It holds 75 reactions and 11 genes.

reaction | equation | compartment | EC | gene rule | PMID
rxn05324_c0: Dodecanoyl-[acyl-carrier protein]:malonyl-CoA C-acyltransferase(decarboxylating, oxoacyl- and enoyl-reducing) | H+ + NADH + (2E)-Dodecenoyl-[acp] => NAD + Dodecanoyl-ACP | cytosol | 2.3.1.85, 2.3.1.86 | AP027764_1_2073 or AP027764_1_2174 or AP027764_1_2554 or AP027764_1_3781 or AP027764_1_778 | -
rxn05345_c0: dodecanoyl-[acyl-carrier-protein]:malonyl-[acyl-carrier-protein] C-acyltransferase (decarboxylating) | H+ + Dodecanoyl-ACP + Malonyl-acyl-carrierprotein- => CO2 + 3-oxotetradecanoyl-acp + ACP | cytosol | 2.3.1.85, 2.3.1.86 | AP027764_1_1469 or AP027764_1_2073 or AP027764_1_2174 or AP027764_1_2732 or AP027764_1_2736 or AP027764_1_3781 or AP027764_1_778 | -
rxn05342_c0: (3R)-3-Hydroxytetradecanoyl-[acyl-carrier-protein]:NADP+ oxidoreductase | NADP + HMA <=> H+ + NADPH + 3-oxotetradecanoyl-acp | cytosol | 2.3.1.85, 2.3.1.86 | AP027764_1_2073 or AP027764_1_2174 or AP027764_1_2734 or AP027764_1_3781 or AP027764_1_778 | -
rxn05329_c0: (3R)-3-Hydroxybutanoyl-[acyl-carrier-protein] hydro-lyase | (R)-3-Hydroxybutanoyl-[acyl-carrier protein] => H2O + But-2-enoyl-[acyl-carrier protein] | cytosol | 4.2.1.59 | AP027764_1_2879 or AP027764_1_3636 | -
rxn05322_c0: Butyryl-[acyl-carrier protein]:malonyl-CoA C-acyltransferase(decarboxylating, oxoacyl- and enoyl-reducing) | H+ + NADH + But-2-enoyl-[acyl-carrier protein] => NAD + Butyryl-ACP | cytosol | 2.3.1.85, 2.3.1.86 | AP027764_1_2073 or AP027764_1_2174 or AP027764_1_2554 or AP027764_1_3781 or AP027764_1_778 | -
rxn05346_c0: butyryl-[acyl-carrier protein]:malonyl-[acyl-carrier-protein] C-acyltransferase (decarboxylating) | H+ + Butyryl-ACP + Malonyl-acyl-carrierprotein- => CO2 + 3-Oxohexanoyl-[acp] + ACP | cytosol | 2.3.1.85, 2.3.1.86 | AP027764_1_1469 or AP027764_1_2073 or AP027764_1_2174 or AP027764_1_2732 or AP027764_1_2736 or AP027764_1_3781 or AP027764_1_778 | -
rxn05337_c0: (3R)-3-Hydroxyhexanoyl-[acyl-carrier-protein]:NADP+ oxidoreductase | NADP + D-3-Hydroxyhexanoyl-[acp] <=> H+ + NADPH + 3-Oxohexanoyl-[acp] | cytosol | 2.3.1.85, 2.3.1.86 | AP027764_1_2073 or AP027764_1_2174 or AP027764_1_2734 or AP027764_1_3781 or AP027764_1_778 | -
rxn07981_c0: 3-hydroxyacyl-[acyl-carrier-protein] dehydratase (n-C4:0) | (R)-3-Hydroxyacyl-[acyl-carrier protein] <=> H2O + But-2-enoyl-[acyl-carrier protein] | cytosol | 4.2.1.59 | AP027764_1_2879 or AP027764_1_3636 | -
rxn05330_c0: (3R)-3-Hydroxybutanoyl-[acyl-carrier-protein] hydro-lyase | D-3-Hydroxyhexanoyl-[acp] <=> H2O + (2E)-Hexenoyl-[acp] | cytosol | 2.3.1.85, 2.3.1.86 | AP027764_1_2073 or AP027764_1_2174 or AP027764_1_2879 or AP027764_1_3636 or AP027764_1_3781 or AP027764_1_778 | -
rxn05326_c0: Hexanoyl-[acyl-carrier protein]:malonyl-CoA C-acyltransferase(decarboxylating, oxoacyl- and enoyl-reducing) | H+ + NADH + (2E)-Hexenoyl-[acp] => NAD + Hexanoyl-ACP | cytosol | 2.3.1.85, 2.3.1.86 | AP027764_1_2073 or AP027764_1_2174 or AP027764_1_2554 or AP027764_1_3781 or AP027764_1_778 | -
rxn05350_c0: hexanoyl-[acyl-carrier protein]:malonyl-[acyl-carrier-protein] C-acyltransferase (decarboxylating) | H+ + Hexanoyl-ACP + Malonyl-acyl-carrierprotein- => CO2 + 3-oxooctanoyl-acp + ACP | cytosol | 2.3.1.85, 2.3.1.86 | AP027764_1_1469 or AP027764_1_2073 or AP027764_1_2174 or AP027764_1_2732 or AP027764_1_2736 or AP027764_1_3781 or AP027764_1_778 | -
rxn05341_c0: (3R)-3-Hydroxyoctanoyl-[acyl-carrier-protein]:NADP+ oxidoreductase | NADP + (R)-3-Hydroxyoctanoyl-[acyl-carrier protein] <=> H+ + NADPH + 3-oxooctanoyl-acp | cytosol | 2.3.1.85, 2.3.1.86 | AP027764_1_2073 or AP027764_1_2174 or AP027764_1_2734 or AP027764_1_3781 or AP027764_1_778 | -
rxn05332_c0: (3R)-3-Hydroxypalmitoyl-[acyl-carrier-protein] hydro-lyase | R-3-hydroxypalmitoyl-acyl-carrierprotein- <=> H2O + (2E)-Hexadecenoyl-[acp] | cytosol | 2.3.1.85, 2.3.1.86 | AP027764_1_2073 or AP027764_1_2174 or AP027764_1_2879 or AP027764_1_3636 or AP027764_1_3781 or AP027764_1_778 | -
rxn05328_c0: Hexadecanoyl-[acyl-carrier protein]:malonyl-CoA C-acyltransferase(decarboxylating, oxoacyl- and enoyl-reducing) | H+ + NADH + (2E)-Hexadecenoyl-[acp] => NAD + hexadecanoyl-acp | cytosol | 2.3.1.85, 2.3.1.86 | AP027764_1_2073 or AP027764_1_2174 or AP027764_1_2554 or AP027764_1_3781 or AP027764_1_778 | -
rxn08392_c0: trans hexadecenoyl-[acp] reductase | H+ + NADH + (2E)-Hexadecenoyl-[acp] => NAD + Palmitoyl-ACP | cytosol | 1.3.1.9 | AP027764_1_2554 | -
rxn08001_c0: 3-oxoacyl-[acyl-carrier-protein] synthase (n-C18:0) | H+ + Malonyl-acyl-carrierprotein- + Palmitoyl-ACP => CO2 + ACP + 3-Oxooctadecanoyl-[acyl-carrier protein] | cytosol | 2.3.1.179, 2.3.1.41 | AP027764_1_1469 or AP027764_1_2732 | -
rxn07992_c0: 3-oxoacyl-[acyl-carrier-protein] reductase (n-C18:0) | H+ + NADPH + 3-Oxooctadecanoyl-[acyl-carrier protein] <=> NADP + R-3-Hydroxyoctadecanoyl-acyl-carrierprotein- | cytosol | 1.1.1.100 | AP027764_1_2734 | -
rxn07979_c0: 3-hydroxyacyl-[acyl-carrier-protein] dehydratase (n-C18:0) | R-3-Hydroxyoctadecanoyl-acyl-carrierprotein- => H2O + trans-octadec-2-enoyl-[acyl-carrier protein] | cytosol | 4.2.1.59 | AP027764_1_2879 or AP027764_1_3636 | -
rxn05334_c0: (3R)-3-Hydroxybutanoyl-[acyl-carrier-protein] hydro-lyase | (R)-3-Hydroxyoctanoyl-[acyl-carrier protein] => H2O + (2E)-Octenoyl-[acp] | cytosol | 2.3.1.85, 2.3.1.86 | AP027764_1_2073 or AP027764_1_2174 or AP027764_1_2879 or AP027764_1_3636 or AP027764_1_3781 or AP027764_1_778 | -
rxn05325_c0: Octanoyl-[acyl-carrier protein]:malonyl-CoA C-acyltransferase(decarboxylating, oxoacyl- and enoyl-reducing) | H+ + NADH + (2E)-Octenoyl-[acp] => NAD + Octanoyl-ACP | cytosol | 2.3.1.85, 2.3.1.86 | AP027764_1_2073 or AP027764_1_2174 or AP027764_1_2554 or AP027764_1_3781 or AP027764_1_778 | -
rxn05343_c0: Octanoyl-[acyl-carrier protein]:malonyl-[acyl-carrier-protein] C-acyltransferase (decarboxylating) | H+ + Octanoyl-ACP + Malonyl-acyl-carrierprotein- => CO2 + 3-oxodecanoyl-acp + ACP | cytosol | 2.3.1.85, 2.3.1.86 | AP027764_1_1469 or AP027764_1_2073 or AP027764_1_2174 or AP027764_1_2732 or AP027764_1_2736 or AP027764_1_3781 or AP027764_1_778 | -
rxn05338_c0: (3R)-3-Hydroxydecanoyl-[acyl-carrier-protein]:NADP+ oxidoreductase | H+ + NADPH + 3-oxodecanoyl-acp => NADP + (R)-3-Hydroxydecanoyl-[acyl-carrier protein] | cytosol | 2.3.1.85, 2.3.1.86 | AP027764_1_2073 or AP027764_1_2174 or AP027764_1_2734 or AP027764_1_3781 or AP027764_1_778 | -
rxn05333_c0: (3R)-3-Hydroxybutanoyl-[acyl-carrier-protein] hydro-lyase | (R)-3-Hydroxydecanoyl-[acyl-carrier protein] <=> H2O + (2E)-Decenoyl-[acp] | cytosol | 2.3.1.85, 2.3.1.86 | AP027764_1_2073 or AP027764_1_2174 or AP027764_1_2879 or AP027764_1_3636 or AP027764_1_3781 or AP027764_1_778 | -
rxn05327_c0: Decanoyl-[acyl-carrier protein]:malonyl-CoA C-acyltransferase(decarboxylating, oxoacyl- and enoyl-reducing) | H+ + NADH + (2E)-Decenoyl-[acp] => NAD + Decanoyl-ACP | cytosol | 2.3.1.85, 2.3.1.86 | AP027764_1_2073 or AP027764_1_2174 or AP027764_1_2554 or AP027764_1_3781 or AP027764_1_778 | -
rxn05348_c0: Decanoyl-[acyl-carrier protein]:malonyl-[acyl-carrier-protein] C-acyltransferase (decarboxylating) | H+ + Decanoyl-ACP + Malonyl-acyl-carrierprotein- => CO2 + 3-oxododecanoyl-acp + ACP | cytosol | 2.3.1.85, 2.3.1.86 | AP027764_1_1469 or AP027764_1_2073 or AP027764_1_2174 or AP027764_1_2732 or AP027764_1_2736 or AP027764_1_3781 or AP027764_1_778 | -
rxn05340_c0: (3R)-3-Hydroxydodecanoyl-[acyl-carrier-protein]:NADP+ oxidoreductase | NADP + D-3-Hydroxydodecanoyl-[acp] <=> H+ + NADPH + 3-oxododecanoyl-acp | cytosol | 2.3.1.85, 2.3.1.86 | AP027764_1_2073 or AP027764_1_2174 or AP027764_1_2734 or AP027764_1_3781 or AP027764_1_778 | -
rxn05335_c0: (3R)-3-Hydroxypalmitoyl-[acyl-carrier-protein] hydro-lyase | HMA <=> H2O + (2E)-Tetradecenoyl-[acp] | cytosol | 2.3.1.85, 2.3.1.86 | AP027764_1_2073 or AP027764_1_2174 or AP027764_1_2879 or AP027764_1_3636 or AP027764_1_3781 or AP027764_1_778 | -
rxn05323_c0: Tetradecanoyl-[acyl-carrier protein]:malonyl-CoA C-acyltransferase(decarboxylating, oxoacyl- and enoyl-reducing) | H+ + NADH + (2E)-Tetradecenoyl-[acp] => NAD + Myristoyl-ACP | cytosol | 2.3.1.85, 2.3.1.86 | AP027764_1_2073 or AP027764_1_2174 or AP027764_1_2554 or AP027764_1_3781 or AP027764_1_778 | -
rxn05344_c0: Tetradecanoyl-[acyl-carrier protein]:malonyl-[acyl-carrier-protein] C-acyltransferase (decarboxylating) | H+ + Myristoyl-ACP + Malonyl-acyl-carrierprotein- => CO2 + 3-oxohexadecanoyl-acp + ACP | cytosol | 2.3.1.85, 2.3.1.86 | AP027764_1_1469 or AP027764_1_2073 or AP027764_1_2174 or AP027764_1_2732 or AP027764_1_2736 or AP027764_1_3781 or AP027764_1_778 | -
rxn05336_c0: (3R)-3-Hydroxypalmitoyl-[acyl-carrier-protein]:NADP+ oxidoreductase | NADP + R-3-hydroxypalmitoyl-acyl-carrierprotein- <=> H+ + NADPH + 3-oxohexadecanoyl-acp | cytosol | 2.3.1.85, 2.3.1.86 | AP027764_1_2073 or AP027764_1_2174 or AP027764_1_2734 or AP027764_1_3781 or AP027764_1_778 | -
rxn05339_c0: (3R)-3-Hydroxybutanoyl-[acyl-carrier protein]:NADP+ oxidoreductase | NADP + (R)-3-Hydroxybutanoyl-[acyl-carrier protein] <=> H+ + NADPH + Acetoacetyl-ACP | cytosol | 2.3.1.85, 2.3.1.86 | AP027764_1_2073 or AP027764_1_2174 or AP027764_1_2734 or AP027764_1_3781 or AP027764_1_778 | -
rxn05347_c0: Acyl-[acyl-carrier-protein]:malonyl-[acyl-carrier-protein] C-acyltransferase (decarboxylating) | H+ + Malonyl-acyl-carrierprotein- + Acetyl-ACP => CO2 + Acetoacetyl-ACP + ACP | cytosol | 2.3.1.85, 2.3.1.86 | AP027764_1_1469 or AP027764_1_2073 or AP027764_1_2174 or AP027764_1_2732 or AP027764_1_2736 or AP027764_1_3781 or AP027764_1_778 | -
rxn05360_c0: 4-methyl-3-oxo-hexanoyl-ACP:NADP+ oxidoreductase | H+ + NADPH + 4-methyl-3-oxo-hexanoyl-ACP <=> NADP + 4-methyl-3-hydroxy-hexanoyl-ACP | cytosol | 1.1.1.100 | AP027764_1_2734 | -
rxn05364_c0: 6-methyl-3-oxo-octanoyl-ACP:NADP+ oxidoreductase | H+ + NADPH + 6-methyl-3-oxo-octanoyl-ACP <=> NADP + 6-methyl-3-hydroxy-octanoyl-ACP | cytosol | 1.1.1.100 | AP027764_1_2734 | -
rxn05368_c0: 8-methyl-3-oxo-decanoyl-ACP:NADP+ oxidoreductase | H+ + NADPH + 8-methyl-3-oxo-decanoyl-ACP <=> NADP + 8-methyl-3-hydroxy-decanoyl-ACP | cytosol | 1.1.1.100 | AP027764_1_2734 | -
rxn05372_c0: 10-methyl-3-oxo-dodecanoyl-ACP:NADP+ oxidoreductase | H+ + NADPH + 10-methyl-3-oxo-dodecanoyl-ACP <=> NADP + 10-methyl-3-hydroxy-dodecanoyl-ACP | cytosol | 1.1.1.100 | AP027764_1_2734 | -
rxn05376_c0: 12-methyl-3-oxo-tetra-decanoyl-ACP:NADP+ oxidoreductase | H+ + NADPH + 12-methyl-3-oxo-tetra-decanoyl-ACP <=> NADP + 12-methyl-3-hydroxy-tetra-decanoyl-ACP | cytosol | 1.1.1.100 | AP027764_1_2734 | -
rxn05380_c0: 14-methyl-3-oxo-hexa-decanoyl-ACP:NADP+ oxidoreductase | H+ + NADPH + 14-methyl-3-oxo-hexa-decanoyl-ACP <=> NADP + 14-methyl-3-hydroxy-hexa-decanoyl-ACP | cytosol | 1.1.1.100 | AP027764_1_2734 | -
rxn05385_c0: 5-methyl-3-oxo-hexanoyl-ACP:NADP+ oxidoreductase | H+ + NADPH + 5-methyl-3-oxo-hexanoyl-ACP <=> NADP + 5-methyl-3-hydroxy-hexanoyl-ACP | cytosol | 1.1.1.100 | AP027764_1_2734 | -
rxn05389_c0: 7-methyl-3-oxo-octanoyl-ACP:NADP+ oxidoreductase | H+ + NADPH + 7-methyl-3-oxo-octanoyl-ACP <=> NADP + 7-methyl-3-hydroxy-octanoyl-ACP | cytosol | 1.1.1.100 | AP027764_1_2734 | -
rxn05393_c0: 9-methyl-3-oxo-decanoyl-ACP:NADP+ oxidoreductase | H+ + NADPH + 9-methyl-3-oxo-decanoyl-ACP <=> NADP + 9-methyl-3-hydroxy-decanoyl-ACP | cytosol | 1.1.1.100 | AP027764_1_2734 | -
rxn05397_c0: 11-methyl-3-oxo-dodecanoyl-ACP:NADP+ oxidoreductase | H+ + NADPH + 11-methyl-3-oxo-dodecanoyl-ACP <=> NADP + 11-methyl-3-hydroxy-dodecanoyl-ACP | cytosol | 1.1.1.100 | AP027764_1_2734 | -
rxn05401_c0: 13-methyl-3-oxo-tetra-decanoyl-ACP:NADP+ oxidoreductase | H+ + NADPH + 13-methyl-3-oxo-tetra-decanoyl-ACP <=> NADP + 13-methyl-3-hydroxy-tetra-decanoyl-ACP | cytosol | 1.1.1.100 | AP027764_1_2734 | -
rxn05405_c0: 15-methyl-3-oxo-hexa-decanoyl-ACP:NADP+ oxidoreductase | H+ + NADPH + 15-methyl-3-oxo-hexa-decanoyl-ACP <=> NADP + 15-methyl-3-hydroxy-hexa-decanoyl-ACP | cytosol | 1.1.1.100 | AP027764_1_2734 | -
rxn05410_c0: 4-methyl-3-oxo-pentanoyl-ACP:NADP+ oxidoreductase | H+ + NADPH + 4-methyl-3-oxo-pentanoyl-ACP <=> NADP + 4-methyl-3-hydroxy-pentanoyl-ACP | cytosol | 1.1.1.100 | AP027764_1_2734 | -
rxn05414_c0: 6-methyl-3-oxo-heptanoyl-ACP:NADP+ oxidoreductase | H+ + NADPH + 6-methyl-3-oxo-heptanoyl-ACP <=> NADP + 6-methyl-3-hydroxy-heptanoyl-ACP | cytosol | 1.1.1.100 | AP027764_1_2734 | -
rxn05418_c0: 8-methyl-3-oxo-nonanoyl-ACP:NADP+ oxidoreductase | H+ + NADPH + 8-methyl-3-oxo-nonanoyl-ACP <=> NADP + 8-methyl-3-hydroxy-nonanoyl-ACP | cytosol | 1.1.1.100 | AP027764_1_2734 | -
rxn05422_c0: 10-methyl-3-oxo-undecanoyl-ACP:NADP+ oxidoreductase | H+ + NADPH + 10-methyl-3-oxo-undecanoyl-ACP <=> NADP + 10-methyl-3-hydroxy-undecanoyl-ACP | cytosol | 1.1.1.100 | AP027764_1_2734 | -
rxn05426_c0: 12-methyl-3-oxo-tridecanoyl-ACP:NADP+ oxidoreductase | H+ + NADPH + 12-methyl-3-oxo-tridecanoyl-ACP <=> NADP + 12-methyl-3-hydroxy-tridecanoyl-ACP | cytosol | 1.1.1.100 | AP027764_1_2734 | -
rxn05430_c0: 14-methyl-3-oxo-pentadecanoyl-ACP:NADP+ oxidoreductase | H+ + NADPH + 14-methyl-3-oxo-pentadecanoyl-ACP <=> NADP + 14-methyl-3-hydroxy-pentadecanoyl-ACP | cytosol | 1.1.1.100 | AP027764_1_2734 | -
rxn05461_c0: 3-Hydroxyoctodecanoyl-ACP:NADP+ oxidoreductase | H+ + NADPH + 3-Oxooctodecanoyl-ACP <=> NADP + 3-Hydroxyoctodecanoyl-ACP | cytosol | 1.1.1.100 | AP027764_1_2734 | -
rxn05994_c0: acyl-[acyl-carrier-protein]:NAD+ oxidoreductase | H+ + NADH + trans-2,3-Dehydroacyl-[acyl-carrier protein] => NAD + Acyl-[acyl-carrier protein] | cytosol | 1.3.1.9 | AP027764_1_2554 | -
rxn06698_c0: (3R)-3-Hydroxypalmitoyl-[acyl-carrier protein] hydro-lyase | R-3-hydroxypalmitoyl-acyl-carrierprotein- <=> H2O + 2-Hexadecenoyl-[acyl-carrier protein] | cytosol | 4.2.1.59 | AP027764_1_2879 or AP027764_1_3636 | -
rxn07579_c0: rxn07579 | H+ + NADH + (2E)-Octadecenoyl-[acp] => NAD + Stearoyl-[acyl-carrier protein] | cytosol | 1.3.1.9 | AP027764_1_2554 | -
rxn07997_c0: 3-oxoacyl-[acyl-carrier-protein] synthase (n-C12:1) | H+ + Malonyl-acyl-carrierprotein- + cis-dec-3-enoyl-[acyl-carrier protein] => CO2 + ACP + 3-oxo-cis-dodec-5-enoyl-[acyl-carrier protein] | cytosol | 2.3.1.179, 2.3.1.41 | AP027764_1_1469 or AP027764_1_2732 | -
rxn07987_c0: 3-oxoacyl-[acyl-carrier-protein] reductase (n-C12:1) | H+ + NADPH + 3-oxo-cis-dodec-5-enoyl-[acyl-carrier protein] <=> NADP + (R)-3-hydroxy-cis-dodec-5-enoyl-[acyl-carrier protein] | cytosol | 1.1.1.100 | AP027764_1_2734 | -
rxn07976_c0: 3-hydroxyacyl-[acyl-carrier-protein] dehydratase (n-C12:1) | (R)-3-hydroxy-cis-dodec-5-enoyl-[acyl-carrier protein] => H2O + trans-3-cis-5-dodecenoyl-[acyl-carrier protein] | cytosol | 4.2.1.59 | AP027764_1_2879 or AP027764_1_3636 | -
rxn08386_c0: enoyl-[acyl-carrier-protein] reductase (NADH) (n-C12:1) | H+ + NADH + trans-3-cis-5-dodecenoyl-[acyl-carrier protein] <=> NAD + cis-dodec-5-enoyl-[acyl-carrier protein] | cytosol | 1.3.1.9 | AP027764_1_2554 | -
rxn07998_c0: 3-oxoacyl-[acyl-carrier-protein] synthase (n-C14:1) | H+ + Malonyl-acyl-carrierprotein- + cis-dodec-5-enoyl-[acyl-carrier protein] => CO2 + ACP + 3-oxo-cis-myristol-7-eoyl-[acyl-carrier protein] | cytosol | 2.3.1.179, 2.3.1.41 | AP027764_1_1469 or AP027764_1_2732 | -
rxn07989_c0: 3-oxoacyl-[acyl-carrier-protein] reductase (n-C14:1) | H+ + NADPH + 3-oxo-cis-myristol-7-eoyl-[acyl-carrier protein] <=> NADP + (R)-3-hydroxy-cis-myristol-7-eoyl-[acyl-carrier protein] | cytosol | 1.1.1.100 | AP027764_1_2734 | -
rxn07977_c0: 3-hydroxyacyl-[acyl-carrier-protein] dehydratase (n-C14:1) | (R)-3-hydroxy-cis-myristol-7-eoyl-[acyl-carrier protein] => H2O + trans-3-cis-7-myristoleoyl-[acyl-carrier protein] | cytosol | 4.2.1.59 | AP027764_1_2879 or AP027764_1_3636 | -
rxn08390_c0: enoyl-[acyl-carrier-protein] reductase (NADH) (n-C14:1) | H+ + NADH + trans-3-cis-7-myristoleoyl-[acyl-carrier protein] <=> NAD + Tetradecenoyl-ACP | cytosol | 1.3.1.9 | AP027764_1_2554 | -
rxn08000_c0: 3-oxoacyl-[acyl-carrier-protein] synthase (n-C16:1) | H+ + Malonyl-acyl-carrierprotein- + Tetradecenoyl-ACP => CO2 + ACP + 3-oxo-cis-palm-9-eoyl-[acyl-carrier protein] | cytosol | 2.3.1.179, 2.3.1.41 | AP027764_1_1469 or AP027764_1_2732 | -
rxn07991_c0: 3-oxoacyl-[acyl-carrier-protein] reductase (n-C16:1) | H+ + NADPH + 3-oxo-cis-palm-9-eoyl-[acyl-carrier protein] <=> NADP + (R)-3-hydroxy-cis-palm-9-eoyl-[acyl-carrier protein] | cytosol | 1.1.1.100 | AP027764_1_2734 | -
rxn07978_c0: 3-hydroxyacyl-[acyl-carrier-protein] dehydratase (n-C16:1) | (R)-3-hydroxy-cis-palm-9-eoyl-[acyl-carrier protein] => H2O + trans-3-cis-9-palmitoleoyl-[acyl-carrier protein] | cytosol | 4.2.1.59 | AP027764_1_2879 or AP027764_1_3636 | -
rxn08394_c0: enoyl-[acyl-carrier-protein] reductase (NADH) (n-C16:1) | H+ + NADH + trans-3-cis-9-palmitoleoyl-[acyl-carrier protein] <=> NAD + Hexadecenoyl-ACP | cytosol | 1.3.1.9 | AP027764_1_2554 | -
rxn08002_c0: 3-oxoacyl-[acyl-carrier-protein] synthase (n-C18:1) | H+ + Malonyl-acyl-carrierprotein- + Hexadecenoyl-ACP => CO2 + ACP + 3-oxo-cis-vacc-11-enoyl-[acyl-carrier protein] | cytosol | 2.3.1.179, 2.3.1.41 | AP027764_1_1469 or AP027764_1_2732 | -
rxn07993_c0: 3-oxoacyl-[acyl-carrier-protein] reductase (n-C18:1) | H+ + NADPH + 3-oxo-cis-vacc-11-enoyl-[acyl-carrier protein] <=> NADP + (R)-3-hydroxy-cis-vacc-11-enoyl-[acyl-carrier protein] | cytosol | 1.1.1.100 | AP027764_1_2734 | -
rxn07980_c0: 3-hydroxyacyl-[acyl-carrier-protein] dehydratase (n-C18:1) | (R)-3-hydroxy-cis-vacc-11-enoyl-[acyl-carrier protein] => H2O + trans-3-cis-11-vacceoyl-[acyl-carrier protein] | cytosol | 4.2.1.59 | AP027764_1_2879 or AP027764_1_3636 | -
rxn08398_c0: enoyl-[acyl-carrier-protein] reductase (NADH) (n-C18:1) | H+ + NADH + trans-3-cis-11-vacceoyl-[acyl-carrier protein] <=> NAD + Octadecenoyl-ACP | cytosol | 1.3.1.9 | AP027764_1_2554 | -
rxn13667_c0: b-ketoacyl synthetase (Iso-C14:0) | 12 H+ + 8 NADPH + 4 Malonyl-acyl-carrierprotein- + Iso-C6:0 ACP => 4 H2O + 4 CO2 + 8 NADP + 4 ACP + Iso-C14:0 ACP | cytosol | 2.3.1.179, 2.3.1.41 | AP027764_1_1469 or AP027764_1_2732 | -
rxn13668_c0: b-ketoacyl synthetase (Iso-C15:0) | 12 H+ + 8 NADPH + 4 Malonyl-acyl-carrierprotein- + Iso-C7:0 ACP => 4 H2O + 4 CO2 + 8 NADP + 4 ACP + iso-C15:0 ACP | cytosol | 2.3.1.179, 2.3.1.41 | AP027764_1_1469 or AP027764_1_2732 | -
rxn13669_c0: b-ketoacyl synthetase (C15:0) | 15 H+ + 10 NADPH + 5 Malonyl-acyl-carrierprotein- + Fatty Acid (n-C5:0 ACP) => 5 H2O + 5 CO2 + 10 NADP + 5 ACP + pentadecanoyl-ACP (n-C15:0ACP) | cytosol | 2.3.1.179, 2.3.1.41 | AP027764_1_1469 or AP027764_1_2732 | -
rxn13671_c0: b-ketoacyl synthetase (Iso-C16:0) | 15 H+ + 10 NADPH + 5 Malonyl-acyl-carrierprotein- + Iso-C6:0 ACP => 5 H2O + 5 CO2 + 10 NADP + 5 ACP + Iso-C16:0 ACP | cytosol | 2.3.1.179, 2.3.1.41 | AP027764_1_1469 or AP027764_1_2732 | -
rxn13673_c0: b-ketoacyl synthetase (C17:0) | 18 H+ + 12 NADPH + 6 Malonyl-acyl-carrierprotein- + Fatty Acid (n-C5:0 ACP) => 6 H2O + 6 CO2 + 12 NADP + 6 ACP + heptadecanoyl-ACP (n-C17:0ACP) | cytosol | 2.3.1.179, 2.3.1.41 | AP027764_1_1469 or AP027764_1_2732 | -

Genes: AP027764_1_2073, AP027764_1_2174, AP027764_1_2554, AP027764_1_3781, AP027764_1_778, AP027764_1_2879, AP027764_1_3636, AP027764_1_2734, AP027764_1_1469, AP027764_1_2732, AP027764_1_2736